Fatty acid metabolism - Nostoc sp. CENA543
KEGG pathway noe01212
Organism: Nostoc sp. CENA543 (Prokaryotes > Bacteria > Cyanobacteriota > Nostoc)
Projected from a reference pathway through KEGG orthologs, so not all of it need apply to this organism.
Class: Pathway map

## Fatty acid biosynthesis, elongation (module M00083, complete in this genome)
(1) Acetyl-[acyl-carrier protein] + Malonyl-[acyl-carrier protein] => Acetoacetyl-[acp]. Acetyl-[acyl-carrier protein] + Malonyl-[acyl-carrier protein] <=> Acetoacetyl-[acp] + CO2 + Acyl-carrier protein (R04355, EC 2.3.1.179). Catalysed by 3-oxoacyl-[acyl-carrier-protein] synthase II: CLI64_18510, fabF (CLI64_25910).
(2) Acetoacetyl-[acp] => (3R)-3-Hydroxybutanoyl-[acyl-carrier protein]. (3R)-3-Hydroxybutanoyl-[acyl-carrier protein] + NADP+ <=> Acetoacetyl-[acp] + NADPH + H+ (R04533, EC 1.1.1.100). Catalysed by 3-oxoacyl-[acyl-carrier protein] reductase: CLI64_05090, fabG (CLI64_05640), CLI64_09695, CLI64_17270.
(3) (3R)-3-Hydroxybutanoyl-[acyl-carrier protein] => But-2-enoyl-[acyl-carrier protein]. (3R)-3-Hydroxybutanoyl-[acyl-carrier protein] <=> But-2-enoyl-[acyl-carrier protein] + H2O (R04428, EC 4.2.1.59). Catalysed by 3-hydroxyacyl-[acyl-carrier-protein] dehydratase: fabZ (CLI64_23420).
(4) But-2-enoyl-[acyl-carrier protein] => Butyryl-[acp]. Butyryl-[acp] + NAD+ <=> But-2-enoyl-[acyl-carrier protein] + NADH + H+ (R04429, EC 1.3.1.9). Catalysed by enoyl-[acyl-carrier protein] reductase I: CLI64_18575. Alternatively: Butyryl-[acp] + NADP+ <=> But-2-enoyl-[acyl-carrier protein] + NADPH + H+ (R04430, EC 1.3.1.10). Catalysed by enoyl-[acyl-carrier protein] reductase I: CLI64_18575.
(5) Butyryl-[acp] + Malonyl-[acyl-carrier protein] => 3-Oxohexanoyl-[acp]. Butyryl-[acp] + Malonyl-[acyl-carrier protein] <=> 3-Oxohexanoyl-[acp] + CO2 + Acyl-carrier protein (R04952, EC 2.3.1.179). Catalysed by 3-oxoacyl-[acyl-carrier-protein] synthase II: CLI64_18510, fabF.
(6) 3-Oxohexanoyl-[acp] => (3R)-3-Hydroxyhexanoyl-[acyl-carrier protein]. (3R)-3-Hydroxyhexanoyl-[acyl-carrier protein] + NADP+ <=> 3-Oxohexanoyl-[acp] + NADPH + H+ (R04953, EC 1.1.1.100). Catalysed by 3-oxoacyl-[acyl-carrier protein] reductase: CLI64_05090, fabG, CLI64_09695, CLI64_17270.
(7) (3R)-3-Hydroxyhexanoyl-[acyl-carrier protein] => trans-Hex-2-enoyl-[acp]. (3R)-3-Hydroxyhexanoyl-[acyl-carrier protein] <=> trans-Hex-2-enoyl-[acp] + H2O (R04954, EC 4.2.1.59). Catalysed by 3-hydroxyacyl-[acyl-carrier-protein] dehydratase: fabZ.
(8) trans-Hex-2-enoyl-[acp] => Hexanoyl-[acp]. Hexanoyl-[acp] + NAD+ <=> trans-Hex-2-enoyl-[acp] + NADH + H+ (R04955, EC 1.3.1.9). Catalysed by enoyl-[acyl-carrier protein] reductase I: CLI64_18575. Alternatively: Hexanoyl-[acp] + NADP+ <=> trans-Hex-2-enoyl-[acp] + NADPH + H+ (R04956, EC 1.3.1.10). Catalysed by enoyl-[acyl-carrier protein] reductase I: CLI64_18575.
(9) Hexanoyl-[acp] + Malonyl-[acyl-carrier protein] => 3-Oxooctanoyl-[acp]. Hexanoyl-[acp] + Malonyl-[acyl-carrier protein] <=> 3-Oxooctanoyl-[acp] + CO2 + Acyl-carrier protein (R04957, EC 2.3.1.179). Catalysed by 3-oxoacyl-[acyl-carrier-protein] synthase II: CLI64_18510, fabF.
(10) 3-Oxooctanoyl-[acp] => (3R)-3-Hydroxyoctanoyl-[acyl-carrier protein]. (3R)-3-Hydroxyoctanoyl-[acyl-carrier protein] + NADP+ <=> 3-Oxooctanoyl-[acp] + NADPH + H+ (R04536, EC 1.1.1.100). Catalysed by 3-oxoacyl-[acyl-carrier protein] reductase: CLI64_05090, fabG, CLI64_09695, CLI64_17270.
(11) (3R)-3-Hydroxyoctanoyl-[acyl-carrier protein] => trans-Oct-2-enoyl-[acp]. (3R)-3-Hydroxyoctanoyl-[acyl-carrier protein] <=> trans-Oct-2-enoyl-[acp] + H2O (R04537, EC 4.2.1.59). Catalysed by 3-hydroxyacyl-[acyl-carrier-protein] dehydratase: fabZ.
(12) trans-Oct-2-enoyl-[acp] => Octanoyl-[acp]. Octanoyl-[acp] + NAD+ <=> trans-Oct-2-enoyl-[acp] + NADH + H+ (R04958, EC 1.3.1.9). Catalysed by enoyl-[acyl-carrier protein] reductase I: CLI64_18575. Alternatively: Octanoyl-[acp] + NADP+ <=> trans-Oct-2-enoyl-[acp] + NADPH + H+ (R04959, EC 1.3.1.10). Catalysed by enoyl-[acyl-carrier protein] reductase I: CLI64_18575.
(13) Octanoyl-[acp] + Malonyl-[acyl-carrier protein] => 3-Oxodecanoyl-[acp]. Octanoyl-[acp] + Malonyl-[acyl-carrier protein] <=> 3-Oxodecanoyl-[acp] + CO2 + Acyl-carrier protein (R04960, EC 2.3.1.179). Catalysed by 3-oxoacyl-[acyl-carrier-protein] synthase II: CLI64_18510, fabF.
(14) 3-Oxodecanoyl-[acp] => (3R)-3-Hydroxydecanoyl-[acyl-carrier protein]. (3R)-3-Hydroxydecanoyl-[acyl-carrier protein] + NADP+ <=> 3-Oxodecanoyl-[acp] + NADPH (R04534, EC 1.1.1.100). Catalysed by 3-oxoacyl-[acyl-carrier protein] reductase: CLI64_05090, fabG, CLI64_09695, CLI64_17270.
(15) (3R)-3-Hydroxydecanoyl-[acyl-carrier protein] => trans-Dec-2-enoyl-[acp]. (3R)-3-Hydroxydecanoyl-[acyl-carrier protein] <=> trans-Dec-2-enoyl-[acp] + H2O (R04535, EC 4.2.1.59). Catalysed by 3-hydroxyacyl-[acyl-carrier-protein] dehydratase: fabZ.
(16) trans-Dec-2-enoyl-[acp] => Decanoyl-[acp]. Decanoyl-[acp] + NAD+ <=> trans-Dec-2-enoyl-[acp] + NADH + H+ (R04961, EC 1.3.1.9). Catalysed by enoyl-[acyl-carrier protein] reductase I: CLI64_18575. Alternatively: Decanoyl-[acp] + NADP+ <=> trans-Dec-2-enoyl-[acp] + NADPH + H+ (R04962, EC 1.3.1.10). Catalysed by enoyl-[acyl-carrier protein] reductase I: CLI64_18575.
(17) Decanoyl-[acp] + Malonyl-[acyl-carrier protein] => 3-Oxododecanoyl-[acp]. Decanoyl-[acp] + Malonyl-[acyl-carrier protein] <=> 3-Oxododecanoyl-[acp] + CO2 + Acyl-carrier protein (R04963, EC 2.3.1.179). Catalysed by 3-oxoacyl-[acyl-carrier-protein] synthase II: CLI64_18510, fabF.
(18) 3-Oxododecanoyl-[acp] => (3R)-3-Hydroxydodecanoyl-[acyl-carrier protein]. (3R)-3-Hydroxydodecanoyl-[acyl-carrier protein] + NADP+ <=> 3-Oxododecanoyl-[acp] + NADPH + H+ (R04964, EC 1.1.1.100). Catalysed by 3-oxoacyl-[acyl-carrier protein] reductase: CLI64_05090, fabG, CLI64_09695, CLI64_17270.
(19) (3R)-3-Hydroxydodecanoyl-[acyl-carrier protein] => trans-Dodec-2-enoyl-[acp]. (3R)-3-Hydroxydodecanoyl-[acyl-carrier protein] <=> trans-Dodec-2-enoyl-[acp] + H2O (R04965, EC 4.2.1.59). Catalysed by 3-hydroxyacyl-[acyl-carrier-protein] dehydratase: fabZ.
(20) trans-Dodec-2-enoyl-[acp] => Dodecanoyl-[acyl-carrier protein]. Dodecanoyl-[acyl-carrier protein] + NAD+ <=> trans-Dodec-2-enoyl-[acp] + NADH + H+ (R04724, EC 1.3.1.9). Catalysed by enoyl-[acyl-carrier protein] reductase I: CLI64_18575. Alternatively: Dodecanoyl-[acyl-carrier protein] + NADP+ <=> trans-Dodec-2-enoyl-[acp] + NADPH + H+ (R04725, EC 1.3.1.10). Catalysed by enoyl-[acyl-carrier protein] reductase I: CLI64_18575.
(21) Dodecanoyl-[acyl-carrier protein] + Malonyl-[acyl-carrier protein] => 3-Oxotetradecanoyl-[acp]. Dodecanoyl-[acyl-carrier protein] + Malonyl-[acyl-carrier protein] <=> 3-Oxotetradecanoyl-[acp] + CO2 + Acyl-carrier protein (R04726, EC 2.3.1.179). Catalysed by 3-oxoacyl-[acyl-carrier-protein] synthase II: CLI64_18510, fabF.
(22) 3-Oxotetradecanoyl-[acp] => (3R)-3-Hydroxytetradecanoyl-[acyl-carrier protein]. (3R)-3-Hydroxytetradecanoyl-[acyl-carrier protein] + NADP+ <=> 3-Oxotetradecanoyl-[acp] + NADPH + H+ (R04566, EC 1.1.1.100). Catalysed by 3-oxoacyl-[acyl-carrier protein] reductase: CLI64_05090, fabG, CLI64_09695, CLI64_17270.
(23) (3R)-3-Hydroxytetradecanoyl-[acyl-carrier protein] => trans-Tetradec-2-enoyl-[acp]. (3R)-3-Hydroxytetradecanoyl-[acyl-carrier protein] <=> trans-Tetradec-2-enoyl-[acp] + H2O (R04568, EC 4.2.1.59). Catalysed by 3-hydroxyacyl-[acyl-carrier-protein] dehydratase: fabZ.
(24) trans-Tetradec-2-enoyl-[acp] => Tetradecanoyl-[acp]. Tetradecanoyl-[acp] + NAD+ <=> trans-Tetradec-2-enoyl-[acp] + NADH + H+ (R04966, EC 1.3.1.9). Catalysed by enoyl-[acyl-carrier protein] reductase I: CLI64_18575. Alternatively: Tetradecanoyl-[acp] + NADP+ <=> trans-Tetradec-2-enoyl-[acp] + NADPH + H+ (R04967, EC 1.3.1.10). Catalysed by enoyl-[acyl-carrier protein] reductase I: CLI64_18575.
(25) Tetradecanoyl-[acp] + Malonyl-[acyl-carrier protein] => 3-Oxohexadecanoyl-[acp]. Tetradecanoyl-[acp] + Malonyl-[acyl-carrier protein] <=> 3-Oxohexadecanoyl-[acp] + CO2 + Acyl-carrier protein (R04968, EC 2.3.1.179). Catalysed by 3-oxoacyl-[acyl-carrier-protein] synthase II: CLI64_18510, fabF.
(26) 3-Oxohexadecanoyl-[acp] => (3R)-3-Hydroxypalmitoyl-[acyl-carrier protein]. (3R)-3-Hydroxypalmitoyl-[acyl-carrier protein] + NADP+ <=> 3-Oxohexadecanoyl-[acp] + NADPH + H+ (R04543, EC 1.1.1.100). Catalysed by 3-oxoacyl-[acyl-carrier protein] reductase: CLI64_05090, fabG, CLI64_09695, CLI64_17270.
(27) (3R)-3-Hydroxypalmitoyl-[acyl-carrier protein] => trans-Hexadec-2-enoyl-[acp]. (3R)-3-Hydroxypalmitoyl-[acyl-carrier protein] <=> trans-Hexadec-2-enoyl-[acp] + H2O (R04544, EC 4.2.1.59). Catalysed by 3-hydroxyacyl-[acyl-carrier-protein] dehydratase: fabZ.
(28) trans-Hexadec-2-enoyl-[acp] => Hexadecanoyl-[acp]. Hexadecanoyl-[acp] + NAD+ <=> trans-Hexadec-2-enoyl-[acp] + NADH + H+ (R04969, EC 1.3.1.9). Catalysed by enoyl-[acyl-carrier protein] reductase I: CLI64_18575. Alternatively: Hexadecanoyl-[acp] + NADP+ <=> trans-Hexadec-2-enoyl-[acp] + NADPH + H+ (R04970, EC 1.3.1.10). Catalysed by enoyl-[acyl-carrier protein] reductase I: CLI64_18575.

## Fatty acid biosynthesis, initiation (module M00082, complete in this genome)
(1) Acetyl-CoA => Malonyl-CoA. ATP + Acetyl-CoA + HCO3- <=> ADP + Orthophosphate + Malonyl-CoA (R00742, EC 6.4.1.2). Catalysed by acetyl-CoA carboxylase, biotin carboxylase subunit: accC (CLI64_12805); acetyl-CoA carboxylase carboxyl transferase subunit alpha: CLI64_08845; acetyl-CoA carboxylase carboxyl transferase subunit beta: CLI64_22705; acetyl-CoA carboxylase biotin carboxyl carrier protein: accB (CLI64_04745).
(2) Malonyl-CoA => Malonyl-[acyl-carrier protein]. Malonyl-CoA + Acyl-carrier protein <=> CoA + Malonyl-[acyl-carrier protein] (R01626, EC 2.3.1.39). Catalysed by [acyl-carrier-protein] S-malonyltransferase: fabD (CLI64_21375).
(3) From the substrate of step 1: Acetyl-CoA => Acetyl-[acyl-carrier protein]. Reaction R01624. No gene is listed for this step.
(4) Acetyl-[acyl-carrier protein] + Malonyl-[acyl-carrier protein] => Acetoacetyl-[acp]. Reaction R04355 (CLI64_18510, fabF), as in step 1 of module M00083.
* Alternative to steps 3-4: Acetyl-CoA + Malonyl-[acyl-carrier protein] => Acetoacetyl-[acp]. Acetyl-CoA + Malonyl-[acyl-carrier protein] <=> Acetoacetyl-[acp] + CoA + CO2 (R10707, EC 2.3.1.180). Catalysed by 3-oxoacyl-[acyl-carrier-protein] synthase III: CLI64_03740, CLI64_21370.

## Further reactions
* Hexadecanoic acid => Palmitoyl-CoA. ATP + Hexadecanoic acid + CoA <=> AMP + Palmitoyl-CoA + Diphosphate (R01280, EC 6.2.1.3). Catalysed by long-chain-fatty-acid---CoA ligase: CLI64_11680.
* Hexadecanoyl-[acp] => 3-Oxostearoyl-[acp]. Hexadecanoyl-[acp] + Malonyl-[acyl-carrier protein] <=> 3-Oxostearoyl-[acp] + Acyl-carrier protein + CO2 (R07762, EC 2.3.1.179). Catalysed by 3-oxoacyl-[acyl-carrier-protein] synthase II: CLI64_18510, fabF.
* 3-Oxostearoyl-[acp] => (3R)-3-Hydroxyoctadecanoyl-[acyl-carrier protein]. 3-Oxostearoyl-[acp] + NADPH + H+ <=> (3R)-3-Hydroxyoctadecanoyl-[acyl-carrier protein] + NADP+ (R07763, EC 1.1.1.100). Catalysed by 3-oxoacyl-[acyl-carrier protein] reductase: CLI64_05090, fabG, CLI64_09695, CLI64_17270.
* (3R)-3-Hydroxyoctadecanoyl-[acyl-carrier protein] => (2E)-Octadecenoyl-[acp]. (3R)-3-Hydroxyoctadecanoyl-[acyl-carrier protein] <=> (2E)-Octadecenoyl-[acp] + H2O (R07764, EC 2.3.1.-, 4.2.1.-). Catalysed by 3-hydroxyacyl-[acyl-carrier-protein] dehydratase: fabZ.
* (2E)-Octadecenoyl-[acp] => Octadecanoyl-[acyl-carrier protein]. (2E)-Octadecenoyl-[acp] + NADH + H+ <=> Octadecanoyl-[acyl-carrier protein] + NAD+ (R07765, EC 1.3.1.9). Catalysed by enoyl-[acyl-carrier protein] reductase I: CLI64_18575.
* Links Stearoyl-CoA and Oleoyl-CoA. Stearoyl-CoA + 2 Ferrocytochrome b5 + Oxygen + 2 H+ <=> Oleoyl-CoA + 2 Ferricytochrome b5 + 2 H2O (R02222, EC 1.14.19.1). Catalysed by stearoyl-CoA desaturase (Delta-9 desaturase): CLI64_10050, CLI64_10075.

## Modules complete in this genome
* beta-Oxidation, acyl-CoA synthesis (M00086)
* Fatty acid biosynthesis, initiation (M00082)
* Fatty acid biosynthesis, elongation (M00083)
